Glycine, serine, alanine, and threonine metabolism in Fusobacterium nucleatum subsp nucleatum ATCC 23726
Subsystem of AGORA2 Fusobacterium nucleatum subsp nucleatum ATCC 23726, a genome-scale metabolic model of Fusobacterium nucleatum subsp nucleatum ATCC 23726, version 2.01. It holds 14 reactions and 16 genes.

1. O3-Acetyl-L-serine acetate-lyase (adding 3,4-dihydroxypyridin-1-yl)
   3,4-Dihydroxypyridine + O-Acetyl-L-serine <=> 3-(3,4-Dihydroxypyridin-1-yl)-L-alanine + Acetate + 2 proton  (cytosol)
   Genes: C4N14_RS00925

2. O3-acetyl-L-serine:pyrazole 1-(2-amino-2-carboxyethyl)transferase
   O-Acetyl-L-serine + Pyrazole <=> Acetate + beta-Pyrazol-1-ylalanine + proton  (cytosol)
   Genes: WP_080550022.1

3. aspartate-semialdehyde dehydrogenase, EC 1.2.1.11
   L-Aspartate 4-semialdehyde + Nicotinamide adenine dinucleotide phosphate + hydrogenphosphate <=> 4-Phospho-L-aspartate + proton + Nicotinamide adenine dinucleotide phosphate - reduced  (cytosol)
   MetaNetX MNXR832

4. aspartate kinase, EC 2.7.2.4
   L-aspartate + ATP <=> 4-Phospho-L-aspartate + ADP  (cytosol)
   MetaNetX MNXR861

5. choline dehydrogenase, EC 1.1.1.-, 1.1.1.1
   Choline + Nicotinamide adenine dinucleotide => betaine aldehyde + proton + Nicotinamide adenine dinucleotide - reduced  (cytosol)
   Genes: C4N14_RS03970
   Rhea 33054; KEGG R08557; MetaNetX MNXR96697

6. glycine cleavage complex, EC 2.1.2.10
   S-Aminomethyldihydrolipoylprotein + 5,6,7,8-Tetrahydrofolate => Dihydrolipolprotein + 5,10-Methylenetetrahydrofolate + Ammonium  (cytosol)
   Genes: WP_005901696.1 or C4N14_RS07265 or WP_005904194.1
   MetaNetX MNXR82977

7. homoserine kinase, EC 2.7.1.39
   ATP + L-homoserine => ADP + proton + O-phosphonato-L-homoserine(2-)  (cytosol)
   Genes: 525283.3.1593_6.peg
   Rhea 13988; KEGG R01771; MetaNetX MNXR100737

8. 3-Phospho-D-glycerateNAD+ 2-oxidoreductase, EC 1.1.1.95
   3-Phospho-D-glycerate + Nicotinamide adenine dinucleotide <=> 3-phosphonatooxypyruvate(3-) + proton + Nicotinamide adenine dinucleotide - reduced  (cytosol)
   Genes: 525283.3.41.peg
   MetaNetX MNXR4184

9. Phosphoserine Phosphatase (L-Serine), EC 3.1.3.3
   Water + O-Phospho-L-serine => hydrogenphosphate + L-serine  (cytosol)
   Genes: 525283.3.1540_4.peg or 525283.3.1562_4.peg
   Rhea 21211; KEGG R00582; MetaNetX MNXR103260

10. d_Serine deaminase, EC 4.3.1.18
   D-serine => Ammonium + Pyruvate  (cytosol)
   Genes: C4N14_RS09480 or WP_005901883.1
   MetaNetX MNXR84189

11. L-Serine-O-sulfate ammonia-lyase (pyruvate-forming)
   Water + L-Serine O-sulfate <=> proton + Ammonium + Pyruvate + sulfate  (cytosol)
   Genes: WP_005902967.1 or C4N14_RS03725

12. Threonine aldolase
   L-threonine => Acetaldehyde + Glycine  (cytosol)
   Genes: 525283.3.1353.peg

13. L-Threonine Deaminase, EC 4.3.1.19
   L-threonine => 2-Oxobutanoate + Ammonium  (cytosol)
   Genes: 525283.3.1189_1.peg
   KEGG R00996; MetaNetX MNXR104714

14. 2-Oxobutanoate Dehydrogenase, Cytosolic
   2-Oxobutanoate + Coenzyme A + Nicotinamide adenine dinucleotide => Carbon dioxide + Nicotinamide adenine dinucleotide - reduced + Propanoyl-CoA  (cytosol)
   MetaNetX MNXR102133